# Cardiolipin Biosynthesis CL(i-19:0/10:0(3-OH)/10:0/10:0) (SMP0671945)

Organism: Escherichia coli DORA_B_14
Category: Metabolite Pathway / Metabolic
Propagated by homology from SMP0641546

## Summary
Phospholipids are membrane components in E. coli. The major phospholipids of E. coli are phosphatidylethanolamine, phosphatidylglycerol, and cardiolipin. All phospholipids contain sn-glycerol-3-phosphate esterified with fatty acids at the sn-1 and sn-2 positions. The reaction starts from a glycerone phosphate (dihydroxyacetone phosphate) produced in glycolysis. The glycerone phosphate is transformed into an sn-glycerol 3-phosphate (glycerol 3 phosphate) by NADPH-driven glycerol-3-phosphate dehydrogenase. sn-Glycerol 3-phosphate is transformed to a 1-acyl-sn-glycerol 3-phosphate (lysophosphatidic acid). This can be achieved by an sn-glycerol-3-phosphate acyltransferase that interacts either with a long-chain acyl-CoA or with an acyl-[acp]. The 1-acyl-sn-glycerol 3-phosphate is transformed into a 1,2-diacyl-sn-glycerol 3-phosphate (phosphatidic acid) through a 1-acylglycerol-3-phosphate O-acyltransferase. This compound is then converted into a CPD-diacylglycerol through a CTP phosphatidate cytididyltransferase. CPD-diacylglycerol can be transformed either into an L-1-phosphatidylserine or an L-1-phosphatidylglycerol-phosphate through a phosphatidylserine synthase or a phosphatidylglycerophosphate synthase, respectively. The L-1-phosphatidylserine transforms into L-1-phosphatidylethanolamine through a phosphatidylserine decarboxylase. On the other hand, L-1-phosphatidylglycerol-phosphate gets transformed into an L-1-phosphatidyl-glycerol through a phosphatidylglycerophosphatase. These 2 products combine to produce a cardiolipin and an ethanolamine. The L-1 phosphatidyl-glycerol can also interact with cardiolipin synthase resulting in a glycerol and a cardiolipin.

## References
PMID 8041620, PMID 9278503, PMID 16738553, PMID 10074094, PMID 6251087, PMID 6997313, PMID 1557036, PMID 2995358, PMID 2002065, PMID 9205837, PMID 3042771, PMID 7610040, PMID 2846511, PMID 8940025, PMID 9097039, PMID 2846510, PMID 8905232